Retinol metabolism in Liquorilactobacillus cacaonum DSM 21116
Subsystem of Lactobacillus cacaonum DSM 21116 (Tjmoutinho/Lactobacillus), a genome-scale metabolic model of Liquorilactobacillus cacaonum DSM 21116. It holds 4 reactions and 4 genes.
The model file names no subsystems; reactions are grouped by the subsystem or pathway that their identifiers have in BiGG, VMH, KEGG or MetaCyc, so a group may be only a fragment of its pathway.

1. Palmitoyl-CoA:retinol O-acyltransferase, EC 2.3.1.76
   Palmitoyl-CoA + Retinol ⇌ CoA + Retinol palmitate  (cytosol)
   Genes: 1423729_._3_._peg_._1308

2. Acyl-CoA:retinol O-acyltransferase, EC 2.3.1.76
   Retinol + Acyl-CoA ⇌ CoA + H+ + Retinyl ester  (cytosol)
   Genes: 1423729_._3_._peg_._1308

3. Retinol:NAD+ oxidoreductase, EC 1.1.1.1, 1.1.1.105
   NAD + Retinol ⇌ NADH + H+ + Retinal  (cytosol)
   Genes: 1423729_._3_._peg_._219 or 1423729_._3_._peg_._259 or 1423729_._3_._peg_._357

4. Palmitoyl-CoA:retinol O-acyltransferase, EC 2.3.1.76
   Palmitoyl-CoA + 11-cis-Retinol ⇌ CoA + 11-cis-Retinyl palmitate  (cytosol)
   Genes: 1423729_._3_._peg_._1308

Genes: 1423729_._3_._peg_._1308, 1423729_._3_._peg_._219, 1423729_._3_._peg_._259, 1423729_._3_._peg_._357